One subsystem of Model Exported from COBRA Toolbox (emilpaulitz/PCM), a genome-scale metabolic model of an organism or community that the file does not name: 5 reactions and 3 genes.

1. ATP:dTDP phosphotransferase, EC 2.7.4.6
   Adenosine 5-triphosphate + H+, proton + dTDP <-> Adenosine 5-diphosphate + dTTP  (chloroplast)
   Genes: At4g11010 or At4g23900 or At5g63310
   Rhea 27682, 27683; KEGG R02093; MetaNetX MNXR101937

2. ATP:dTMP phosphotransferase, EC 2.7.4.12, 2.7.4.9
   Adenosine 5-triphosphate + H+, proton + dTMP -> Adenosine 5-diphosphate + dTDP  (chloroplast)
   Rhea 13517, 13518; KEGG R02094; MetaNetX MNXR97804
   Note: Imported from aragem model, gpr from Uniprot

3. dUTP nucleotidohydrolase, EC 3.6.1.23
   H2O, water + H+, proton + dUTP -> Diphosphate, Pyrophosphate + dUMP  (chloroplast)
   Rhea 10248, 10249; KEGG R02100; MetaNetX MNXR97822
   Note: Evidence and GPR from Uniprot or BRENDA

4. UTP:formate 2'-oxidoreductase, EC 1.1.98.6
   Formate + Uridine triphosphate + H+, proton -> H2O, water + CO2, carbon dioxide + dUTP  (chloroplast)
   Rhea 51628, 51629; KEGG R11635; MetaNetX MNXR123408
   Note: Evidence and GPR from Uniprot or BRENDA

5. dCTP aminohydrolase, EC 3.5.4.13
   H2O, water + dCTP -> Ammonia + 3 H+, proton + dUTP  (chloroplast)
   Rhea 22680, 22681; KEGG R02325; MetaNetX MNXR155694
   Note: Evidence and GPR from Uniprot or BRENDA

Genes: At4g11010, At4g23900, At5g63310

Subsystem: MetaCyc:pyrimidine deoxyribonucleotides de novo biosynthesis II